One subsystem of 682148.3 (emmamglass/bacterialvaginosis_interactions), a genome-scale metabolic model of Gardnerella vaginalis 5-1: 3 reactions and 5 genes.
The model file names no subsystems; reactions are grouped by the subsystem or pathway that their identifiers have in BiGG, VMH, KEGG or MetaCyc, so a group may be only a fragment of its pathway.
Gene identifiers with a prefix, such as gva:HMPREF0424_1119, appear to be sequence matches in KEGG and can belong to other species.

1. 4-epimerase, EC 5.1.3.2
   UDP-glucose ⇌ UDP-galactose  (cytosol)
   Genes: gva:HMPREF0424_1119

2. UDP-D-galactopyranose furanomutase, EC 5.4.99.9
   UDP-galactose ⇌ UDP-D-galacto-1,4-furanose  (cytosol)
   Genes: gva:HMPREF0424_1179 or lacy:A4V08_23345

3. Sucrose Alpha-Glucohydrolase, EC 3.2.1.10, 3.2.1.20, 3.2.1.26
   Sucrose + H2O ⇌ D-Fructose + ALPHA-D-GLUCOSE  (cytosol)
   Genes: gva:HMPREF0424_1332 or gwc:GWCH70_0704

Genes: gva:HMPREF0424_1179, lacy:A4V08_23345, gva:HMPREF0424_1119, gva:HMPREF0424_1332, gwc:GWCH70_0704

Subsystem: Galactose metabolism